# Cardiolipin Biosynthesis CL(a-13:0/17:0/18:0/i-20:0) (SMP0224234)

Organism: Homo sapiens
Category: Metabolite Pathway / Metabolic

## Description
Cardiolipin (CL) is an important component of the inner mitochondrial membrane where it constitutes about 20% of the total lipid composition. It is essential for the optimal function of numerous enzymes that are involved in mitochondrial energy metabolism (Wikipedia). Cardiolipin biosynthesis occurs mainly in the mitochondria, but there also exists an alternative synthesis route for CDP-diacylglycerol that takes place in the endoplasmic reticulum. This second route may supplement this pathway. All membrane-localized enzymes are coloured dark green in the image. First, dihydroxyacetone phosphate (or glycerone phosphate) from glycolysis is used by the cytosolic enzyme glycerol-3-phosphate dehydrogenase [NAD(+)] to synthesize sn-glycerol 3-phosphate. Second, the mitochondrial outer membrane enzyme glycerol-3-phosphate acyltransferase esterifies an acyl-group to the sn-1 position of sn-glycerol 3-phosphate to form 1-acyl-sn-glycerol 3-phosphate (lysophosphatidic acid or LPA). Third, the enzyme 1-acyl-sn-glycerol-3-phosphate acyltransferase converts LPA into phosphatidic acid (PA or 1,2-diacyl-sn-glycerol 3-phosphate) by esterifying an acyl-group to the sn-2 position of the glycerol backbone. PA is then transferred to the inner mitochondrial membrane to continue cardiolipin synthesis. Fourth, magnesium-dependent phosphatidate cytidylyltransferase catalyzes the conversion of PA into CDP-diacylglycerol. Fifth, CDP-diacylglycerol--glycerol-3-phosphate 3-phosphatidyltransferase synthesizes phosphatidylglycerophosphate (PGP). Sixth, phosphatidylglycerophosphatase and protein-tyrosine phosphatase dephosphorylates PGP to form phosphatidylglycerol (PG). Last, cardiolipin synthase catalyzes the synthesis of cardiolipin by transferring a phosphatidyl group from a second CDP-diacylglycerol to PG. It requires a divalent metal cation cofactor.

## References
PMID 16678169, PMID 21173190, PMID 22409430, PMID 18238778, PMID 16460752, PMID 24549054, PMID 7772607, PMID 14702039, PMID 17974005